One subsystem of AGORA2 Mycobacterium avium subsp paratuberculosis S5, a genome-scale metabolic model of Mycobacterium avium subsp paratuberculosis S5, version 2.01: 15 reactions and 18 genes.
Reactions are grouped by the subsystem they have in other AGORA2 strains.

reaction | equation | compartment | EC | gene rule | PMID
1,4-beta-D-Glucan glucohydrolase | cellobiose + H2O → 2 D-glucose | cytoplasm | 3.2.1.21 | D522_RS19175 or WP_003879141.1 | -
beta-glucosidase (methyl-alpha-D-glucoside) | H2O + alpha-Methyl-D-glucoside ⇌ D-glucose + methanol | cytoplasm | 3.2.1.21 | D522_RS19175 or WP_003879141.1 | -
beta-glucosidase | H2O + beta-Methylglucoside ⇌ D-glucose + methanol | cytoplasm | 3.2.1.21 | WP_003879141.1 or D522_RS19175 | -
Maltose phosphorylase | Maltose + phosphate ⇌ beta D-Glucose 1-phosphate + D-glucose | cytoplasm | 2.4.1.8 | D522_RS18515 and D522_RS18515 | -
alpha,alpha-Trehalose:orthophosphate beta-D-glucosyltransferase | phosphate + Trehalose ⇌ beta D-Glucose 1-phosphate + D-glucose | cytoplasm | 2.4.1.64 | D522_RS18515 and D522_RS18515 | -
Sucrose:sucrose 1F-beta-D-fructosyltransferase | 2 Sucrose ⇌ 1F-beta-D-Fructosylsucrose + D-glucose | cytoplasm | - | D522_RS04830 or WP_003873200.1 | -
3 phospho D glyceroyl phosphate alpha D glucose 1 phosphate 6 phosphotransferase | 3-Phospho-D-glyceroyl phosphate + D-Glucose 1-phosphate ⇌ 3-Phospho-D-glycerate + Alpha-D-Glucose 1,6-bisphosphate | cytoplasm | - | D522_RS16120 or WP_003874997.1 | -
alpha,alpha-trehalose-phosphate synthase (UDP-forming) | D-Glucose 6-phosphate + UDPglucose → H+ + alpha,alpha-Trehalose 6-phosphate + UDP | cytoplasm | 2.4.1.15 | D522_RS03080 | -
trehalose-phosphatase | H2O + alpha,alpha-Trehalose 6-phosphate → phosphate + Trehalose | cytoplasm | 3.1.3.12 | D522_RS18440 or D522_RS18435 | -
maltose trehalose isomerase | Trehalose ⇌ Maltose | cytoplasm | 5.4.99.16 | WP_003874243.1 or D522_RS18690 or WP_003877225.1 or WP_003877674.1 or D522_RS03615 or D522_RS07560 | -
Amylomaltase (maltotriose) | Maltose + maltotriose → D-glucose + Maltotetraose | cytoplasm | 2.4.1.25 | D522_RS09040 | -
Amylomaltase (maltotetraose) | Maltose + Maltotetraose → D-glucose + maltopentaose | cytoplasm | 2.4.1.25 | D522_RS09040 | -
Amylomaltase (maltopentaose) | Maltose + maltopentaose → D-glucose + Maltohexaose | cytoplasm | 2.4.1.25 | D522_RS09040 | -
Amylomaltase (maltohexaose) | Maltose + Maltohexaose → D-glucose + maltoheptaose | cytoplasm | 2.4.1.25 | D522_RS09040 | -
Alpha-Glucosidase | H2O + Maltose → 2 D-glucose | cytoplasm | 3.2.1.20 | D522_RS21590 | -

Genes: D522_RS09040, D522_RS19175, WP_003879141.1, D522_RS16120, WP_003874997.1, D522_RS21590, D522_RS18515, WP_003874243.1, D522_RS18690, WP_003877225.1, WP_003877674.1, D522_RS03615, D522_RS07560, D522_RS04830, WP_003873200.1, D522_RS18440, D522_RS18435, D522_RS03080

Subsystem: Starch and sucrose metabolism